AGORA 1.03 Streptococcus intermedius JTH08: Tryptophan metabolism
Organism: Streptococcus intermedius JTH08
3 reactions and 1 gene.

- 5-hydroxy-L-tryptophan + H+ → CO2 + serotonin(1+) in the cytosol. 5-Hydroxy-L-Tryptophan Decarboxy-Lyase (EC 4.1.1.28), encoded by g.27005.CDS.263.
- 5-hydroxykynurenine + H+ → 5-Hydroxykynurenamine + CO2 in the cytosol. 5-Hydroxykynurenamine Decarboxy-Lyase (EC 4.1.1.28), encoded by g.27005.CDS.263.
- H+ + L-tryptophan → CO2 + tryptaminium in the cytosol. L-Tryptophan Decarboxy-Lyase (EC 4.1.1.28), encoded by g.27005.CDS.263.